Path2Models BMID000000140671: C5-Branched dibasic acid metabolism
Organism: Clostridium botulinum (strain Okra / Type B1)
1 reaction.
The model assigns no subsystems; reactions are grouped by the KEGG pathway of their KEGG reaction, so a group may be only a fragment of its pathway. Arrows are two-way because the pipeline did not curate directions.

1. pyruvate:pyruvate acetaldehydetransferase (decarboxylating), EC 2.2.1.6, 4.1.3.18
   H(+) + 2 pyruvate <=> CO(2) + 2-acetyllactate  (intracellular)